KBase model GCF_000014285.1: D-Alanine metabolism
Organism: Granulibacter bethesdensis CGDNIH1
3 reactions and 2 genes.
The model file names no subsystems; reactions are grouped by the subsystem or pathway that their identifiers have in BiGG, VMH, KEGG or MetaCyc, so a group may be only a fragment of its pathway.

- L-Alanine ⇌ D-Alanine in the cytosol. alanine racemase (EC 5.1.1.1), encoded by GBCGDNIH1_RS11185.
- 2-Oxoglutarate + D-Alanine ⇌ Pyruvate + D-Glutamate in the cytosol. D-Alanine:2-oxoglutarate aminotransferase (EC 2.6.1.21), encoded by GBCGDNIH1_RS05755.
- ATP + 2 D-Alanine → ADP + Phosphate + H+ + Ala-Ala in the cytosol. D-AlanineD-Alanine ligase (ADP-forming) (EC 6.3.2.4), no gene assigned.